One subsystem of bin_006 (David-Lee86/min-com-choc), a genome-scale metabolic model of an organism or community that the file does not name: 3 reactions and 11 genes.

reaction | equation | compartment | EC | gene rule | PMID
ATP:sulfate adenylyltransferase | H+ + sulfate + ATP -> adenosine 5'-phosphosulfate + diphosphate | cytosol | - | (bin_006_contig44_103722_104150_+) or (bin_006_contig44_104351_104500_+) or (bin_006_contig44_104113_104340_+) or (bin_006_contig44_103430_103705_+) or (bin_006_contig44_104589_105782_+) | -
AMP,sulfite:thioredoxin-disulfide oxidoreductase (adenosine-5'-phosphosulfate-forming) | adenosine 5'-phosphosulfate + a reduced thioredoxin -> sulfite + AMP + an oxidized thioredoxin + 2 H+ | cytosol | - | bin_006_contig44_100946_101677_+ | -
hydrogen-sulfide:NADP+ oxidoreductase | sulfite + 3 NADPH + 5 H+ -> hydrogen sulfide + 3 NADP+ + 3 H2O | cytosol | - | (bin_006_contig44_100656_100934_+) or (bin_006_contig44_97319_97825_+) or (bin_006_contig44_97846_99123_+) or (bin_006_contig44_99391_100092_+) or (bin_006_contig44_100167_100592_+) | -

Genes: bin_006_contig44_100946_101677_+, bin_006_contig44_103722_104150_+, bin_006_contig44_104351_104500_+, bin_006_contig44_104113_104340_+, bin_006_contig44_103430_103705_+, bin_006_contig44_104589_105782_+, bin_006_contig44_100656_100934_+, bin_006_contig44_97319_97825_+, bin_006_contig44_97846_99123_+, bin_006_contig44_99391_100092_+, bin_006_contig44_100167_100592_+

Subsystem: assimilatory sulfate reduction III